A KEGG organism pathway
Organism: Cellulomonas sp. NTE-D12 (Prokaryotes > Bacteria > Actinomycetota > Cellulomonas)
Genes are placed on KEGG's reference pathway by orthology. The organism may not use every step.
Only part of this genome's gene assignments is listed here.

## Reactions
- L-Leucine <=> 4-Methyl-2-oxopentanoate. L-Leucine + 2-Oxoglutarate <=> 4-Methyl-2-oxopentanoate + L-Glutamate (R01090, EC 2.6.1.42). Catalysed by branched-chain amino acid aminotransferase: ilvE (CELD12_10730).
- Enzyme N6-(dihydrolipoyl)lysine => Enzyme N6-(lipoyl)lysine. Enzyme N6-(dihydrolipoyl)lysine + NAD+ <=> Enzyme N6-(lipoyl)lysine + NADH + H+ (R07618, EC 1.8.1.4). Catalysed by dihydrolipoyl dehydrogenase: pdhD (CELD12_14210).
- 2-Methylacetoacetyl-CoA => Propanoyl-CoA + Acetyl-CoA. Propanoyl-CoA + Acetyl-CoA <=> CoA + 2-Methylacetoacetyl-CoA (R00927, EC 2.3.1.16). Catalysed by acetyl-CoA acyltransferase: fadA (CELD12_19270).
- Acetyl-CoA <=> Acetoacetyl-CoA. 2 Acetyl-CoA <=> CoA + Acetoacetyl-CoA (R00238, EC 2.3.1.16). Catalysed by acetyl-CoA acyltransferase: fadA.
- (S)-3-Hydroxyisobutyrate <=> (S)-Methylmalonate semialdehyde. (S)-3-Hydroxyisobutyrate + NAD+ <=> (S)-Methylmalonate semialdehyde + NADH + H+ (R05066, EC 1.1.1.31). Catalysed by 3-hydroxyisobutyrate dehydrogenase: mmsB (CELD12_00440).
- Acetoacetate <=> Acetoacetyl-CoA. Succinyl-CoA + Acetoacetate <=> Succinate + Acetoacetyl-CoA (R00410, EC 2.8.3.5). Catalysed by 3-oxoacid CoA-transferase subunit A: CELD12_22090.
- L-Valine <=> 3-Methyl-2-oxobutanoic acid. L-Valine + 2-Oxoglutarate <=> 3-Methyl-2-oxobutanoic acid + L-Glutamate (R01214, EC 2.6.1.42). Catalysed by branched-chain amino acid aminotransferase: ilvE.
- 2-Methyl-3-oxopropanoate => Propanoyl-CoA. 2-Methyl-3-oxopropanoate + CoA + NAD+ <=> Propanoyl-CoA + CO2 + NADH + H+ (R00922, EC 1.2.1.27). Catalysed by malonate-semialdehyde dehydrogenase (acetylating) / methylmalonate-semialdehyde dehydrogenase: mmsA (CELD12_06320).
- L-Isoleucine <=> (S)-3-Methyl-2-oxopentanoic acid. L-Isoleucine + 2-Oxoglutarate <=> (S)-3-Methyl-2-oxopentanoic acid + L-Glutamate (R02199, EC 2.6.1.42). Catalysed by branched-chain amino acid aminotransferase: ilvE.

This pathway is Valine, leucine and isoleucine degradation - Cellulomonas sp. NTE-D12.
KEGG pathway celn00280
Class: Metabolism > Amino acid metabolism
